Organism: Bos taurus
Category: Metabolic
Propagated by homology from PW020394

## Summary
A triglyceride (TG, triacylglycerol, TAG, or triacylglyceride) is an ester derived from glycerol and three fatty acids. Triglycerides are the main constituents of body fat in humans and other animals, as well as vegetable fat. They are also present in the blood to enable the bidirectional transference of adipose fat and blood glucose from the liver, and are a major component of human skin oils. (Wikipedia) De novo biosynthesis of triglycerides is also known as the phosphatidic acid pathway, and it is mainly associated with the liver and adipose tissue. All membrane-localized enzymes are coloured dark green in the image. First, dihydroxyacetone phosphate (or glycerone phosphate) from glycolysis is used by the cytosolic enzyme glycerol-3-phosphate dehydrogenase [NAD(+)] to synthesize sn-glycerol 3-phosphate. Second, the mitochondrial outer membrane enzyme glycerol-3-phosphate acyltransferase esterifies an acyl-group to the sn-1 position of sn-glycerol 3-phosphate to form 1-acyl-sn-glycerol 3-phosphate (lysophosphatidic acid or LPA). The next three steps are localized to the endoplasmic reticulum membrane. The enzyme 1-acyl-sn-glycerol-3-phosphate acyltransferase converts LPA into phosphatidic acid (1,2-diacyl-sn-glycerol 3-phosphate) by esterifying an acyl-group to the sn-2 position of the glycerol backbone. Next, magnesium-dependent phosphatidate phosphatase catalyzes the conversion of phosphatidic acid into diacylglycerol. Last, the enzyme diacylglycerol O-acyltransferase synthesizes triacylglycerol from diacylglycerol and a fatty acyl-CoA.

## Proteins
Glycerol-3-phosphate dehydrogenase [NAD(+)], cytoplasmic (GPD1, Q5EA88)

## Metabolites
Coenzyme A; DG(22:0/15:0/0:0); Dihydroxyacetone phosphate; Docosanoyl-CoA; Eicosapentaenoyl-CoA; Glycerol 3-phosphate; Hydrogen Ion; LysoPA(22:0/0:0); NAD; NADH; PA(22:0/15:0); Pentadecanoyl-CoA; Phosphate; TG(22:0/15:0/20:5(5Z,8Z,11Z,14Z,17Z)); Water

## Reactions among these elements
1. Dihydroxyacetone phosphate + NADH => Glycerol 3-phosphate + NAD; enzyme: Glycerol-3-phosphate dehydrogenase [NAD(+)], cytoplasmic (GPD1)
2. Docosanoyl-CoA + Glycerol 3-phosphate => Coenzyme A + LysoPA(22:0/0:0); enzyme: Glycerol-3-phosphate acyltransferase (GNPAT)
3. LysoPA(22:0/0:0) + Pentadecanoyl-CoA => Coenzyme A + PA(22:0/15:0); enzyme: 1-Acyl-sn-glycerol-3-phosphate acyltransferase (AGPAT1)
4. PA(22:0/15:0) + Water => DG(22:0/15:0/0:0) + Phosphate; enzyme: Phosphatidate phosphatase
5. DG(22:0/15:0/0:0) + Eicosapentaenoyl-CoA => TG(22:0/15:0/20:5(5Z,8Z,11Z,14Z,17Z)) + Coenzyme A; enzyme: Diacylglycerol O-acyltransferase

Pathway: De Novo Triacylglycerol Biosynthesis TG(22:0/15:0/20:5(5Z,8Z,11Z,14Z,17Z)) (PW154759)